Purine synthesis in Staphylococcus aureus M0396
Subsystem of AGORA2 Staphylococcus aureus M0396, a genome-scale metabolic model of Staphylococcus aureus M0396, version 2.01. It holds 11 reactions and 12 genes.

reaction | equation | compartment | EC | gene rule | PMID
ADSL1r: adenylsuccinate lyase | N6-(1,2-Dicarboxyethyl)-AMP ⇌ AMP + Fumarate | cytosol | 4.3.2.2 | UI7_RS14130 | -
ADSL2r: adenylosuccinate lyase | (S)-2-[5-Amino-1-(5-phospho-D-ribosyl)imidazole-4-carboxamido]succinate ⇌ 5-Amino-1-(5-Phospho-D-ribosyl)imidazole-4-carboxamide + Fumarate | cytosol | 4.3.2.2 | UI7_RS14130 | -
AICART: Phosphoribosylaminoimidazolecarboxamide Formyltransferase | 10-Formyltetrahydrofolate + 5-Amino-1-(5-Phospho-D-ribosyl)imidazole-4-carboxamide ⇌ 5-Formamido-1-(5-phospho-D-ribosyl)imidazole-4-carboxamide + 5,6,7,8-Tetrahydrofolate | cytosol | 2.1.2.3 | 1158529.3.1135_12.peg | -
IMPC: IMP Cyclohydrolase | H2O + IMP ⇌ 5-Formamido-1-(5-phospho-D-ribosyl)imidazole-4-carboxamide | cytosol | 2.1.2.3, 3.5.4.10 | 1158529.3.1135_12.peg | -
GLUPRT: Glutamine Phosphoribosyldiphosphate Amidotransferase | L-glutamine + H2O + 5-Phospho-alpha-D-ribose 1-diphosphate → L-glutamate + Diphosphate + 5-Phospho-beta-D-ribosylamine | cytosol | 2.4.2.14 | 1158529.3.1132.peg | -
PRAGS: phosphoribosylglycinamide synthetase | ATP + Glycine + 5-Phospho-beta-D-ribosylamine → ADP + N1-(5-Phospho-D-ribosyl)glycinamide + H+ + phosphate | cytosol | 6.3.4.13 | 1158529.3.1136.peg | -
GARFTi: phosphoribosylglycinamide formyltransferase, irreversible | 10-Formyltetrahydrofolate + N1-(5-Phospho-D-ribosyl)glycinamide → N2-Formyl-N1-(5-phospho-D-ribosyl)glycinamide + H+ + 5,6,7,8-Tetrahydrofolate | cytosol | 2.1.2.2 | 1158529.3.1134_3.peg | -
PRFGS: Phosphoribosylformylglycinamidine Synthase | ATP + N2-Formyl-N1-(5-phospho-D-ribosyl)glycinamide + L-glutamine + H2O → ADP + 2-(Formamido)-N1-(5-phospho-D-ribosyl)acetamidine + L-glutamate + H+ + phosphate | cytosol | 6.3.5.3 | 1158529.3.1129_7.peg or 1158529.3.1130_6.peg or 1158529.3.1131_5.peg | -
PRAIS: phosphoribosylaminoimidazole synthase | ATP + 2-(Formamido)-N1-(5-phospho-D-ribosyl)acetamidine → ADP + 5-amino-1-(5-phospho-D-ribosyl)imidazole + 2 H+ + phosphate | cytosol | 6.3.3.1 | 1158529.3.1133_8.peg | -
AIRC4: Phosphoribosylaminoimidazole carboxylase | 5-amino-1-(5-phospho-D-ribosyl)imidazole + ATP + Bicarbonate → 5-amino-1-(5-phospho-D-ribosyl)imidazole-4-carboxylate + ADP + H+ + phosphate | cytosol | 4.1.1.21 | 1158529.3.1126_22.peg or 1158529.3.1127_9.peg | -
PRASCSi: phosphoribosylaminoimidazolesuccinocarboxamide synthase | 5-amino-1-(5-phospho-D-ribosyl)imidazole-4-carboxylate + L-aspartate + ATP → (S)-2-[5-Amino-1-(5-phospho-D-ribosyl)imidazole-4-carboxamido]succinate + ADP + H+ + phosphate | cytosol | 6.3.2.6 | 1158529.3.1128_10.peg | -

Genes: UI7_RS14130, 1158529.3.1135_12.peg, 1158529.3.1126_22.peg, 1158529.3.1127_9.peg, 1158529.3.1134_3.peg, 1158529.3.1132.peg, 1158529.3.1136.peg, 1158529.3.1133_8.peg, 1158529.3.1128_10.peg, 1158529.3.1129_7.peg, 1158529.3.1130_6.peg, 1158529.3.1131_5.peg